Stickland reaction in Clostridium difficile R20291
Subsystem of AGORA 1.03 Clostridium difficile R20291, a genome-scale metabolic model of Clostridium difficile R20291. It holds 5 reactions.

- glycine betaine + 2 H+ + NADH + phosphate → Acetyl phosphate + H2O + NAD+ + trimethylamine in the cytosol. Betaine reductase, no gene assigned.
- Glycine + 2 H+ + NADH + phosphate → Acetyl phosphate + H2O + NAD+ + Ammonium in the cytosol. Glycine reductase, no gene assigned.
- 3-methyl-2-oxopentanoate + H2O + NAD+ → 2-methylbutyrate + CO2 + H+ + NADH in the cytosol. L-isoleucine Stickland reaction, second step, no gene assigned.
- 4-methyl-2-oxopentanoate + H2O + NAD+ → CO2 + H+ + Isovalerate, 3-Methylbutanoate + NADH in the cytosol. L-leucine Stickland reaction, second step, no gene assigned.
- 3-methyl-2-oxobutanoate + H2O + NAD+ → CO2 + H+ + Isobutyrate, 2-Methylpropanoate + NADH in the cytosol. L-valine Stickland reaction, second step, no gene assigned.